Human Metabolic Reaction (HMR) 2.0 Database (SysBioChalmers/LiverCellMetabolismSimulation): Alanine, aspartate and glutamate metabolism
Organism: an organism or community that the file does not name
6 reactions.

- glutamine + H2O -> glutamate + NH3 in the cytosol. HMR_3892 (EC 3.5.1.2, 3.5.1.38), no gene assigned.
- AKG + H+ + NADPH + NH3 <-> glutamate + H2O + NADP+ in the cytosol. HMR_3804 (EC 1.4.1.3), no gene assigned.
- glutamate + OAA <-> AKG + aspartate in the cytosol. HMR_3827 (EC 2.6.1.1), no gene assigned.
- AKG + cysteine + H2O + O2 -> glutamate + pyruvate + sulfite in the cytosol. HMR_3865 (EC 2.6.1.1, 2.6.1.7), no gene assigned.
- glutamate + pyruvate <-> AKG + alanine in the cytosol. HMR_3899 (EC 2.6.1.2), no gene assigned.
- aspartate + ATP + glutamine + H2O -> AMP + asparagine + glutamate + PPi in the cytosol. HMR_3903 (EC 6.3.5.4), no gene assigned.